Geraniol degradation in Limosilactobacillus reuteri
Subsystem of Lactobacillus reuteri strain 601f (Tjmoutinho/Lactobacillus), a genome-scale metabolic model of Limosilactobacillus reuteri. It holds 4 reactions and 2 genes.
The model file names no subsystems; reactions are grouped by the subsystem or pathway that their identifiers have in BiGG, VMH, KEGG or MetaCyc, so a group may be only a fragment of its pathway.

- H2O + NAD + Geranial <-> NADH + 2 H+ + Geranic acid in the cytosol. rxn07875 (EC 1.2.1.-, 1.2.1.86), encoded by 1598_._322_._peg_._2283.
- H2O + NAD + (R)-(+)-Citronellal <-> NADH + 2 H+ + Citronellate in the cytosol. rxn07876 (EC 1.2.1.-), encoded by 1598_._322_._peg_._2283.
- H2O + NAD + (S)-(-)-Citronellal <-> NADH + 2 H+ + Citronellate in the cytosol. rxn07885 (EC 1.2.1.-), encoded by 1598_._322_._peg_._2283.
- NAD + 3-Hydroxy-5-methylhex-4-enoyl-CoA <-> NADH + H+ + 5-Methyl-3-oxo-4-hexenoyl-CoA in the cytosol. 3-hydroxy-5-methylhex-4-enoyl-CoA:NAD+ oxidoreductase (EC 1.1.1.35), encoded by 1598_._322_._peg_._1960.

Genes: 1598_._322_._peg_._2283, 1598_._322_._peg_._1960